SRR9220600.asm1 (Gibbons-Lab/2021_microbiome_course_data): Transport, solvent extrusion
Organism: an organism or community that the file does not name
19 reactions and 11 genes.
The model file names no subsystems; reactions are grouped by the subsystem or pathway that their identifiers have in BiGG, VMH, KEGG or MetaCyc, so a group may be only a fragment of its pathway.

- Ampicillin [cytosol] + H+ [periplasm] -> Ampicillin [extracellular space] + H+ [cytosol]. Ampicilin  transport out via proton antiport TtgABC system  cytoplasmexternal, encoded by (k141_115_108 and k141_115_109 and k141_115_110) or (k141_131_4 and k141_90_195 and k141_90_196).
- Ampicillin [periplasm] + H+ [periplasm] -> Ampicillin [extracellular space] + H+ [cytosol]. Ampicilin  transport out via proton antiport TtgABC system  periplasmexternal, encoded by (k141_115_108 and k141_115_109 and k141_115_110) or (k141_131_4 and k141_90_195 and k141_90_196).
- Chloramphenicol [cytosol] + H+ [periplasm] -> Chloramphenicol [extracellular space] + H+ [cytosol]. Chloramphenicol extrusion, encoded by (k141_115_108 and k141_115_109 and k141_115_110) or (k141_131_4 and k141_90_195 and k141_90_196).
- ATP [cytosol] + Chloramphenicol [cytosol] + H2O [cytosol] -> ADP [cytosol] + Chloramphenicol [extracellular space] + H+ [cytosol] + Phosphate [cytosol]. Chloramphenicol extrusion via ABC system, encoded by k141_81_4.
- Formaldehyde [cytosol] + H+ [periplasm] -> Formaldehyde [extracellular space] + H+ [cytosol]. Formaldehyde extrusion pump, encoded by k141_115_173 and k141_24_6.
- Formaldehyde [cytosol] + H+ [periplasm] -> Formaldehyde [periplasm] + H+ [cytosol]. Formaldehyde extrusion  pp, encoded by k141_59_295.
- H+ [periplasm] + Indole 3 acetate [cytosol] -> H+ [cytosol] + Indole 3 acetate [periplasm]. Indole 3 acetic acid export  periplasm, no gene assigned.
- H+ [periplasm] + Indole [cytosol] -> H+ [cytosol] + Indole [extracellular space]. Indole transport out via proton antiport  cytosolexternal, encoded by (k141_115_108 and k141_115_109 and k141_115_110) or (k141_131_4 and k141_90_195 and k141_90_196).
- H+ [periplasm] + Indole [periplasm] -> H+ [cytosol] + Indole [extracellular space]. Indole transport out via proton antiport  periplasmexternal, encoded by (k141_115_108 and k141_115_109 and k141_115_110) or (k141_131_4 and k141_90_195 and k141_90_196).
- H+ [periplasm] + M-Xylene [cytosol] -> H+ [cytosol] + M-Xylene [extracellular space]. M xylene  transport out via proton antiport  cytosolexternal, encoded by (k141_115_108 and k141_115_109 and k141_115_110) or (k141_131_4 and k141_90_195 and k141_90_196).
- H+ [periplasm] + M-Xylene [periplasm] -> H+ [cytosol] + M-Xylene [extracellular space]. M xylene transport out via proton antiport  periplasmexternal, encoded by (k141_115_108 and k141_115_109 and k141_115_110) or (k141_131_4 and k141_90_195 and k141_90_196).
- ATP [cytosol] + H2O [cytosol] + Phenylethyl alcohol [cytosol] -> ADP [cytosol] + H+ [cytosol] + Phenylethyl alcohol [extracellular space] + Phosphate [cytosol]. Phenylethanol extrusiont via ABC system, encoded by k141_81_4.
- H+ [periplasm] + P-methyltoluene [cytosol] -> H+ [cytosol] + P-methyltoluene [extracellular space]. P xylene  transport out via proton antiport  cytosolexternal, encoded by (k141_115_108 and k141_115_109 and k141_115_110) or (k141_131_4 and k141_90_195 and k141_90_196).
- H+ [periplasm] + P-methyltoluene [periplasm] -> H+ [cytosol] + P-methyltoluene [extracellular space]. P xylene transport out via proton antiport  periplasmexternal, encoded by (k141_115_108 and k141_115_109 and k141_115_110) or (k141_131_4 and k141_90_195 and k141_90_196).
- H+ [periplasm] + Toluene [cytosol] -> H+ [cytosol] + Toluene [extracellular space]. Toluene  transport out via proton antiport  cytosolexternal, encoded by (k141_115_108 and k141_115_109 and k141_115_110) or (k141_131_4 and k141_90_195 and k141_90_196).
- H+ [periplasm] + Toluene [cytosol] -> H+ [cytosol] + Toluene [periplasm]. Toluene  transport out via proton antiport  cytosolperiplasm, encoded by k141_36_67.
- H+ [periplasm] + Toluene [periplasm] -> H+ [cytosol] + Toluene [extracellular space]. Toluene transport out via proton antiport  periplasmexternal, encoded by (k141_115_108 and k141_115_109 and k141_115_110) or (k141_131_4 and k141_90_195 and k141_90_196).
- H+ [periplasm] + Tetracycline [cytosol] -> H+ [cytosol] + Tetracycline [extracellular space]. Tetracycline transport via TtgABC  system, encoded by (k141_115_108 and k141_115_109 and k141_115_110) or (k141_131_4 and k141_90_195 and k141_90_196).
- H+ [periplasm] + Tetracycline [cytosol] -> H+ [cytosol] + Tetracycline [periplasm]. Tetracycline Efflux  MSF, encoded by k141_36_67.